# Amino sugar and nucleotide sugar metabolism - Salmonella enterica subsp. enterica serovar 4,[5],12:i:- 08-1736
KEGG pathway seen00520
Organism: Salmonella enterica subsp. enterica serovar 4,[5],12:i:- 08-1736 (Prokaryotes > Bacteria > Enterobacteria > Salmonella)
Projected from a reference pathway through KEGG orthologs, so not all of it need apply to this organism.
Class: Metabolism > Glycan biosynthesis and metabolism

UDP-MurNAc biosynthesis, Fru-6P => UDP-MurNAc (module M00995, complete in this genome)
Step 1: D-Fructose 6-phosphate => D-Glucosamine 6-phosphate. L-Glutamine + D-Fructose 6-phosphate <=> L-Glutamate + D-Glucosamine 6-phosphate (R00768, EC 2.6.1.16). Catalysed by glutamine---fructose-6-phosphate transaminase (isomerizing): SE451236_01590.
Step 2: D-Glucosamine 6-phosphate <=> alpha-D-Glucosamine 1-phosphate. alpha-D-Glucosamine 1-phosphate <=> D-Glucosamine 6-phosphate (R02060, EC 5.4.2.10). Catalysed by phosphoglucosamine mutase: glmM (SE451236_22565).
Step 3: alpha-D-Glucosamine 1-phosphate => N-Acetyl-alpha-D-glucosamine 1-phosphate. Acetyl-CoA + alpha-D-Glucosamine 1-phosphate <=> CoA + N-Acetyl-alpha-D-glucosamine 1-phosphate (R05332, EC 2.3.1.157). Catalysed by bifunctional UDP-N-acetylglucosamine pyrophosphorylase / glucosamine-1-phosphate N-acetyltransferase: glmU (SE451236_01585).
Step 4: N-Acetyl-alpha-D-glucosamine 1-phosphate => UDP-N-acetyl-alpha-D-glucosamine. UTP + N-Acetyl-alpha-D-glucosamine 1-phosphate <=> Diphosphate + UDP-N-acetyl-alpha-D-glucosamine (R00416, EC 2.7.7.23). Catalysed by bifunctional UDP-N-acetylglucosamine pyrophosphorylase / glucosamine-1-phosphate N-acetyltransferase: glmU.
Step 5: UDP-N-acetyl-alpha-D-glucosamine => UDP-N-acetyl-3-(1-carboxyvinyl)-D-glucosamine. Phosphoenolpyruvate + UDP-N-acetyl-alpha-D-glucosamine <=> UDP-N-acetyl-3-(1-carboxyvinyl)-D-glucosamine + Orthophosphate (R00660, EC 2.5.1.7). Catalysed by UDP-N-acetylglucosamine 1-carboxyvinyltransferase: SE451236_22645.
Step 6: UDP-N-acetyl-3-(1-carboxyvinyl)-D-glucosamine => UDP-N-acetylmuramate. UDP-N-acetylmuramate + NAD+ <=> UDP-N-acetyl-3-(1-carboxyvinyl)-D-glucosamine + NADH + H+ (R03191, EC 1.3.1.98). Catalysed by UDP-N-acetylmuramate dehydrogenase: SE451236_00205. Alternatively: UDP-N-acetylmuramate + NADP+ <=> UDP-N-acetyl-3-(1-carboxyvinyl)-D-glucosamine + NADPH + H+ (R03192, EC 1.3.1.98). Catalysed by UDP-N-acetylmuramate dehydrogenase: SE451236_00205.

UDP-Glc biosynthesis, Glc => UDP-Glc (module M00549, complete in this genome)
Step 1: alpha-D-Glucose => alpha-D-Glucose 6-phosphate. ATP + alpha-D-Glucose <=> ADP + alpha-D-Glucose 6-phosphate (R01786, EC 2.7.1.2). Catalysed by glucokinase: glk (SE451236_18230).
Step 2: alpha-D-Glucose 6-phosphate <=> D-Glucose 1-phosphate. D-Glucose 1-phosphate <=> alpha-D-Glucose 6-phosphate (R00959, EC 5.4.2.2). Catalysed by phosphoglucomutase: SE451236_09515.
Step 3: D-Glucose 1-phosphate <=> UDP-glucose. UTP + D-Glucose 1-phosphate <=> Diphosphate + UDP-glucose (R00289, EC 2.7.7.9). Catalysed by UTP--glucose-1-phosphate uridylyltransferase: SE451236_14700, SE451236_16700.

GDP-Man biosynthesis, Fru-6P => GDP-Man (module M01000, complete in this genome)
Step 1: D-Fructose 6-phosphate <=> D-Mannose 6-phosphate. D-Mannose 6-phosphate <=> D-Fructose 6-phosphate (R00772, EC 5.3.1.8). Catalysed by mannose-6-phosphate isomerase: SE451236_13200.
Step 2: D-Mannose 6-phosphate <=> D-Mannose 1-phosphate (R01818, EC 5.4.2.8). Catalysed by phosphomannomutase: SE451236_16625, SE451236_16730.
Step 3: D-Mannose 1-phosphate <=> GDP-mannose. GTP + D-Mannose 1-phosphate <=> Diphosphate + GDP-mannose (R00885, EC 2.7.7.13). Catalysed by mannose-1-phosphate guanylyltransferase: cpsB (SE451236_16630), cpsB (SE451236_16735).

UDP-Gal biosynthesis, Gal => UDP-Gal (module M00554, complete in this genome)
Step 1: alpha-D-Galactose => alpha-D-Galactose 1-phosphate. ATP + alpha-D-Galactose <=> ADP + alpha-D-Galactose 1-phosphate (R01092, EC 2.7.1.6). Catalysed by galactokinase: SE451236_09900.
Step 2: alpha-D-Galactose 1-phosphate <=> UDP-alpha-D-galactose. UDP-glucose + alpha-D-Galactose 1-phosphate <=> D-Glucose 1-phosphate + UDP-alpha-D-galactose (R00955, EC 2.7.7.12). Catalysed by UDPglucose--hexose-1-phosphate uridylyltransferase: SE451236_09905.

UDP-Galf biosynthesis, UDP-Glc => UDP-Galf (module M01004, complete in this genome)
Step 1: UDP-glucose <=> UDP-alpha-D-galactose (R00291, EC 5.1.3.2). Catalysed by UDP-glucose 4-epimerase: SE451236_09910.
Step 2: UDP-alpha-D-galactose <=> UDP-alpha-D-galactofuranose (R00505, EC 5.4.99.9). Catalysed by UDP-galactopyranose mutase: SE451236_09625.

Further reactions
- 1,6-Anhydro-N-acetyl-beta-muramate => N-Acetylmuramic acid 6-phosphate. ATP + 1,6-Anhydro-N-acetyl-beta-muramate + H2O <=> ADP + N-Acetylmuramic acid 6-phosphate (R12755, EC 2.7.1.170). Catalysed by anhydro-N-acetylmuramic acid kinase: anmK (SE451236_13095).
- UDP-glucose => UDP-glucuronate. UDP-glucose + H2O + 2 NAD+ <=> UDP-glucuronate + 2 NADH + 2 H+ (R00286, EC 1.1.1.22). Catalysed by UDPglucose 6-dehydrogenase: SE451236_16610.
- N-Acetyl-D-glucosamine => N-Acetyl-D-glucosamine 6-phosphate. ATP + N-Acetyl-D-glucosamine <=> ADP + N-Acetyl-D-glucosamine 6-phosphate (R01201, EC 2.7.1.59). Catalysed by N-acetylglucosamine kinase: SE451236_11955.
- D-Glucosamine 6-phosphate => D-Fructose 6-phosphate. D-Glucosamine 6-phosphate + H2O <=> D-Fructose 6-phosphate + Ammonia (R00765, EC 3.5.99.6). Catalysed by glucosamine-6-phosphate deaminase: nagB (SE451236_09445).
- UDP-N-acetyl-alpha-D-glucosamine <=> UDP-N-acetyl-D-mannosamine (R00420, EC 5.1.3.14). Catalysed by UDP-N-acetylglucosamine 2-epimerase (non-hydrolysing): SE451236_01300.
- N-Acetyl-D-mannosamine => N-Acetyl-D-mannosamine 6-phosphate. ATP + N-Acetyl-D-mannosamine <=> ADP + N-Acetyl-D-mannosamine 6-phosphate (R02705, EC 2.7.1.60). Catalysed by N-acylmannosamine kinase: SE451236_22795.
- N-Acetyl-D-mannosamine 6-phosphate <=> N-Acetyl-D-glucosamine 6-phosphate. N-Acetyl-D-glucosamine 6-phosphate <=> N-Acetyl-D-mannosamine 6-phosphate (R02087, EC 5.1.3.9). Catalysed by N-acylglucosamine-6-phosphate 2-epimerase: SE451236_11490, SE451236_22800.
- N-Acetyl-D-glucosamine 6-phosphate => D-Glucosamine 6-phosphate. N-Acetyl-D-glucosamine 6-phosphate + H2O <=> D-Glucosamine 6-phosphate + Acetate (R02059, EC 3.5.1.25). Catalysed by N-acetylglucosamine-6-phosphate deacetylase: nagA (SE451236_09440).
- N-Acetyl-D-glucosamine => N-Acetyl-D-glucosamine 6-phosphate. Protein N(pi)-phospho-L-histidine + N-Acetyl-D-glucosamine <=> Protein histidine + N-Acetyl-D-glucosamine 6-phosphate (R05199, EC 2.7.1.193). Catalysed by sugar PTS system EIIA component: SE451236_18390; N-acetylglucosamine PTS system EIICBA or EIICB component: SE451236_09450.
- Chitobiose => N-Acetyl-D-glucosamine. Chitobiose + H2O <=> 2 N-Acetyl-D-glucosamine (R00022, EC 3.2.1.52). Catalysed by beta-N-acetylhexosaminidase: SE451236_11895.
- N-Acetylmuramic acid 6-phosphate <=> N-Acetyl-D-glucosamine 6-phosphate. (R)-Lactate + N-Acetyl-D-glucosamine 6-phosphate <=> N-Acetylmuramic acid 6-phosphate + H2O (R08555, EC 4.2.1.126). Catalysed by N-acetylmuramic acid 6-phosphate etherase: SE451236_19075.
- N-Acetylmuramate => N-Acetylmuramic acid 6-phosphate. N-Acetylmuramate + Protein N(pi)-phospho-L-histidine <=> N-Acetylmuramic acid 6-phosphate + Protein histidine (R08559, EC 2.7.1.192). Catalysed by sugar PTS system EIIA component: SE451236_18390.
- alpha-D-Glucose 6-phosphate <=> beta-D-Fructose 6-phosphate (R02740, EC 5.3.1.9). Catalysed by glucose-6-phosphate isomerase: pgi (SE451236_04140).
- alpha-D-Glucose 6-phosphate <=> D-Fructose 6-phosphate (R13199, EC 5.3.1.9). Catalysed by glucose-6-phosphate isomerase: pgi.
- D-Glucose 1-phosphate <=> ADP-glucose. ATP + D-Glucose 1-phosphate <=> Diphosphate + ADP-glucose (R00948, EC 2.7.7.27). Catalysed by glucose-1-phosphate adenylyltransferase: glgC (SE451236_03230).
- D-Glucose 1-phosphate <=> CDP-glucose. CTP + D-Glucose 1-phosphate <=> Diphosphate + CDP-glucose (R00956, EC 2.7.7.33). Catalysed by glucose-1-phosphate cytidylyltransferase: SE451236_16670.
- D-Glucose 1-phosphate => dTDP-glucose. dTTP + D-Glucose 1-phosphate <=> Diphosphate + dTDP-glucose (R02328, EC 2.7.7.24). Catalysed by glucose-1-phosphate thymidylyltransferase: SE451236_16685.
- UDP-L-arabinose <=> UDP-L-arabinofuranose (R09009, EC 5.4.99.9). Catalysed by UDP-galactopyranose mutase: SE451236_09625.
- D-Mannose => D-Mannose 6-phosphate. Protein N(pi)-phospho-L-histidine + D-Mannose <=> Protein histidine + D-Mannose 6-phosphate (R02630, EC 2.7.1.191). Catalysed by mannose PTS system EIIA component: SE451236_08905; mannose PTS system EIIAB component: SE451236_15090; mannose PTS system EIIC component: SE451236_15095; mannose PTS system EIID component: SE451236_15100.
- D-Fructose => D-Fructose 6-phosphate. ATP + D-Fructose <=> ADP + D-Fructose 6-phosphate (R00760, EC 2.7.1.4). Catalysed by fructokinase: SE451236_07980.
- D-Glucose => alpha-D-Glucose 6-phosphate. Protein N(pi)-phospho-L-histidine + D-Glucose <=> Protein histidine + alpha-D-Glucose 6-phosphate (R02738, EC 2.7.1.199). Catalysed by sugar PTS system EIIA component: SE451236_18390; glucose PTS system EIICB or EIICBA component: SE451236_11865.

Modules complete in this genome
- UDP-Glc biosynthesis, Glc => UDP-Glc (M00549)
- UDP-Gal biosynthesis, Gal => UDP-Gal (M00554)
- UDP-GlcNAc biosynthesis, prokaryotes, Fru-6P => UDP-GlcNAc (M00909)
- UDP-MurNAc biosynthesis, Fru-6P => UDP-MurNAc (M00995)
- UDP-Galf biosynthesis, UDP-Glc => UDP-Galf (M01004)
- GDP-Man biosynthesis, Fru-6P => GDP-Man (M01000)
